One subsystem of Lactobacillus_casei_DSM_20011_=_JCM_1134_SEED_model (KayMug04/lcaseidsm20011-), a genome-scale metabolic model of Lacticaseibacillus casei DSM 20011 = JCM 1134 = ATCC 393: 3 reactions and 2 genes.
The model file names no subsystems; reactions are grouped by the subsystem or pathway that their identifiers have in BiGG, VMH, KEGG or MetaCyc, so a group may be only a fragment of its pathway.

1. rxn03366, EC 1.2.1.-
   H2O + NADP + 5-(2'-Formylethyl)-4,6-dihydroxypicolinate <=> NADPH + 2 H+ + 5-(2'-Carboxyethyl)-4,6-dihydroxypicolinate  (cytosol_0)
   Genes: fig|1423732.4.peg.1925

2. rxn03365, EC 1.2.1.-
   H2O + NAD + 5-(2'-Formylethyl)-4,6-dihydroxypicolinate <=> NADH + 2 H+ + 5-(2'-Carboxyethyl)-4,6-dihydroxypicolinate  (cytosol_0)
   Genes: fig|1423732.4.peg.1925

3. 2 oxoadipate dehydrogenase complex, EC 1.2.4.2, 1.8.1.4, 2.3.1.61
   NAD + CoA + H+ + 2-Oxoadipate <=> NADH + CO2 + Glutaryl-CoA  (cytosol_0)
   Genes: fig|1423732.4.peg.1650

Genes: fig|1423732.4.peg.1925, fig|1423732.4.peg.1650

Subsystem: Tryptophan metabolism